A KEGG organism pathway
Organism: Candidate division TM6 bacterium GW2011_GWF2_28_16 (Prokaryotes > Bacteria > Bacteria incertae sedis > Bacteria candidate phyla)
The steps and any description are KEGG's general ones. This genome's genes are matched to them by orthology.
Only part of this genome's gene assignments is listed here.

Genes
- uvrD (US01_C0001G0302): DNA-dependent ATPase I and helicase II, DNA helicase II / ATP-dependent DNA helicase PcrA [K03657; EC 5.6.2.4]
- US01_C0001G0726: UvrD/REP helicase [K03657; EC 5.6.2.4]
- US01_C0001G0699: excinuclease ABC subunit A, excinuclease ABC subunit A [K03701]
- uvrB (US01_C0001G0697): excinuclease ABC subunit B, excinuclease ABC subunit B [K03702]
- US01_C0001G0701: excinuclease ABC subunit C, excinuclease ABC subunit C [K03703]

This pathway is Nucleotide excision repair - Candidate division TM6 bacterium GW2011_GWF2_28_16.
KEGG pathway tmg03420
Class: Genetic Information Processing > Replication and repair
